model_Bpertussis_diamond_auto (BioSystemsUM/merlinv4_paper): Metabolism of xenobiotics by cytochrome P450
Organism: an organism or community that the file does not name
28 reactions and 3 genes.

- NAD+ + Chloral hydrate <-> H+ + NADH + Trichloroacetate in the inside. Chloral hydrate + NAD+ <=> Trichloroacetate + NADH + H+ (EC 1.2.1.5), encoded by BP0207 or BP0360. KEGG R07104.
- 1-Nitronaphthalene-5,6-oxide + Glutathione <-> 1-Nitro-5-hydroxy-6-glutathionyl-5,6-dihydronaphthalene in the inside. 1-Nitronaphthalene-5,6-oxide + Glutathione <=> 1-Nitro-5-hydroxy-6-glutathionyl-5,6-dihydronaphthalene (EC 2.5.1.18), encoded by BP0075. KEGG R07025.
- (1R,2S)-Naphthalene 1,2-oxide <-> 1-Naphthol in the inside. (1R,2S)-Naphthalene 1,2-oxide <=> 1-Naphthol, no gene assigned. KEGG R07009.
- (1S,2R)-Naphthalene 1,2-oxide <-> 1-Naphthol in the inside. (1S,2R)-Naphthalene 1,2-oxide <=> 1-Naphthol, no gene assigned. KEGG R07010.
- Chloroacetyl chloride + Glutathione <-> Hydrochloric acid + S-(2-Chloroacetyl)glutathione in the inside. Chloroacetyl chloride + Glutathione <=> S-(2-Chloroacetyl)glutathione + Hydrochloric acid (EC 2.5.1.18), encoded by BP0075. KEGG R07093.
- Trichloroethene + Glutathione <-> S-(1,2-Dichlorovinyl)glutathione + Hydrochloric acid in the inside. Trichloroethene + Glutathione <=> S-(1,2-Dichlorovinyl)glutathione + Hydrochloric acid (EC 2.5.1.18), encoded by BP0075. KEGG R07100.
- Glutathione + 2-(S-Glutathionyl)acetyl chloride <-> 2-(S-Glutathionyl)acetyl glutathione + Hydrochloric acid in the inside. 2-(S-Glutathionyl)acetyl chloride + Glutathione <=> 2-(S-Glutathionyl)acetyl glutathione + Hydrochloric acid (EC 2.5.1.18), encoded by BP0075. KEGG R07094.
- 1,1-Dichloroethylene epoxide + Glutathione <-> Hydrochloric acid + 2-(S-Glutathionyl)acetyl chloride in the inside. 1,1-Dichloroethylene epoxide + Glutathione <=> 2-(S-Glutathionyl)acetyl chloride + Hydrochloric acid (EC 2.5.1.18), encoded by BP0075. KEGG R07092.
- 1-Nitronaphthalene-7,8-oxide + Glutathione <-> 1-Nitro-7-hydroxy-8-glutathionyl-7,8-dihydronaphthalene in the inside. 1-Nitronaphthalene-7,8-oxide + Glutathione <=> 1-Nitro-7-hydroxy-8-glutathionyl-7,8-dihydronaphthalene (EC 2.5.1.18), encoded by BP0075. KEGG R07023.
- 1-(Methylnitrosoamino)-4-(3-pyridinyl)-1,4-butanediol <-> N-Nitrosomethanamine + 5-(3-Pyridyl)-2-hydroxytetrahydrofuran in the inside. 1-(Methylnitrosoamino)-4-(3-pyridinyl)-1,4-butanediol <=> 5-(3-Pyridyl)-2-hydroxytetrahydrofuran + N-Nitrosomethanamine, no gene assigned. KEGG R09434.
- 4-Hydroxy-4-(methylnitrosoamino)-1-(3-pyridinyl)-1-butanone <-> N-Nitrosomethanamine + 4-Oxo-1-(3-pyridyl)-1-butanone in the inside. 4-Hydroxy-4-(methylnitrosoamino)-1-(3-pyridinyl)-1-butanone <=> 4-Oxo-1-(3-pyridyl)-1-butanone + N-Nitrosomethanamine, no gene assigned. KEGG R09433.
- (1S,2R)-Naphthalene 1,2-oxide + Glutathione <-> (1R)-Glutathionyl-(2R)-hydroxy-1,2-dihydronaphthalene in the inside. (1S,2R)-Naphthalene 1,2-oxide + Glutathione <=> (1R)-Glutathionyl-(2R)-hydroxy-1,2-dihydronaphthalene (EC 2.5.1.18), encoded by BP0075. KEGG R07003.
- Glutathione + Aflatoxin B1-exo-8,9-epoxide <-> Aflatoxin B1exo-8,9-epoxide-GSH in the inside. Aflatoxin B1-exo-8,9-epoxide + Glutathione <=> Aflatoxin B1exo-8,9-epoxide-GSH (EC 2.5.1.18), encoded by BP0075. KEGG R09409.
- 2,2-Dichloroacetaldehyde + Glutathione <-> S-(2,2-Dichloro-1-hydroxy)ethyl glutathione in the inside. 2,2-Dichloroacetaldehyde + Glutathione <=> S-(2,2-Dichloro-1-hydroxy)ethyl glutathione (EC 2.5.1.18), encoded by BP0075. KEGG R07091.
- 4-[(Hydroxymethyl)nitrosoamino]-1-(3-pyridinyl)-1-butanone <-> Formaldehyde + 4-(Nitrosoamino)-1-(3-pyridinyl)-1-butanone in the inside. 4-[(Hydroxymethyl)nitrosoamino]-1-(3-pyridinyl)-1-butanone <=> 4-(Nitrosoamino)-1-(3-pyridinyl)-1-butanone + Formaldehyde, no gene assigned. KEGG R09431.
- alpha-[3-[(Hydroxymethyl)nitrosoamino]propyl]-3-pyridinemethanol <-> alpha-[3-(Nitrosoamino)propyl]-3-pyridinemethanol + Formaldehyde in the inside. alpha-[3-[(Hydroxymethyl)nitrosoamino]propyl]-3-pyridinemethanol <=> alpha-[3-(Nitrosoamino)propyl]-3-pyridinemethanol + Formaldehyde, no gene assigned. KEGG R09432.
- (1R,2S)-Naphthalene 1,2-oxide + Glutathione <-> (1R)-Hydroxy-(2R)-glutathionyl-1,2-dihydronaphthalene in the inside. (1R,2S)-Naphthalene 1,2-oxide + Glutathione <=> (1R)-Hydroxy-(2R)-glutathionyl-1,2-dihydronaphthalene (EC 2.5.1.18), encoded by BP0075. KEGG R07002.
- (1R,2S)-Naphthalene 1,2-oxide <-> 2-Naphthol in the inside. (1R,2S)-Naphthalene 1,2-oxide <=> 2-Naphthol, no gene assigned. KEGG R07011.
- (1S,2R)-Naphthalene 1,2-oxide <-> 2-Naphthol in the inside. (1S,2R)-Naphthalene 1,2-oxide <=> 2-Naphthol, no gene assigned. KEGG R07012.
- 1-Nitronaphthalene-5,6-oxide + Glutathione <-> 1-Nitro-5-glutathionyl-6-hydroxy-5,6-dihydronaphthalene in the inside. 1-Nitronaphthalene-5,6-oxide + Glutathione <=> 1-Nitro-5-glutathionyl-6-hydroxy-5,6-dihydronaphthalene (EC 2.5.1.18), encoded by BP0075. KEGG R07026.
- Benzo[a]pyrene-7,8-diol + Glutathione <-> H2O + 7,8-Dihydro-7-hydroxy-8-S-glutathionyl-benzo[a]pyrene in the inside. Benzo[a]pyrene-7,8-diol + Glutathione <=> 7,8-Dihydro-7-hydroxy-8-S-glutathionyl-benzo[a]pyrene + H2O (EC 2.5.1.18), encoded by BP0075. KEGG R07084.
- 1,2-Dibromoethane + H+ + Glutathione <-> 2 Hydrobromic acid + Glutathione episulfonium ion in the inside. 1,2-Dibromoethane + Glutathione + H+ <=> Glutathione episulfonium ion + 2 Hydrobromic acid (EC 2.5.1.18), encoded by BP0075. KEGG R07113.
- 2-Bromoacetaldehyde + Glutathione <-> S-(Formylmethyl)glutathione + Hydrobromic acid in the inside. 2-Bromoacetaldehyde + Glutathione <=> S-(Formylmethyl)glutathione + Hydrobromic acid (EC 2.5.1.18), encoded by BP0075. KEGG R07116.
- Glutathione + Bromobenzene-3,4-oxide <-> 3,4-Dihydro-3-hydroxy-4-S-glutathionyl bromobenzene in the inside. Bromobenzene-3,4-oxide + Glutathione <=> 3,4-Dihydro-3-hydroxy-4-S-glutathionyl bromobenzene (EC 2.5.1.18), encoded by BP0075. KEGG R07069.
- 1-Nitronaphthalene-7,8-oxide + Glutathione <-> 1-Nitro-7-glutathionyl-8-hydroxy-7,8-dihydronaphthalene in the inside. 1-Nitronaphthalene-7,8-oxide + Glutathione <=> 1-Nitro-7-glutathionyl-8-hydroxy-7,8-dihydronaphthalene (EC 2.5.1.18), encoded by BP0075. KEGG R07024.
- (1S,2R)-Naphthalene 1,2-oxide + Glutathione <-> (1S)-Hydroxy-(2S)-glutathionyl-1,2-dihydronaphthalene in the inside. (1S,2R)-Naphthalene 1,2-oxide + Glutathione <=> (1S)-Hydroxy-(2S)-glutathionyl-1,2-dihydronaphthalene (EC 2.5.1.18), encoded by BP0075. KEGG R07004.
- Bromobenzene-2,3-oxide + Glutathione <-> 2,3-Dihydro-2-S-glutathionyl-3-hydroxy bromobenzene in the inside. Bromobenzene-2,3-oxide + Glutathione <=> 2,3-Dihydro-2-S-glutathionyl-3-hydroxy bromobenzene (EC 2.5.1.18), encoded by BP0075. KEGG R07070.
- Benzo[a]pyrene-4,5-oxide + Glutathione <-> 4,5-Dihydro-4-hydroxy-5-S-glutathionyl-benzo[a]pyrene in the inside. Benzo[a]pyrene-4,5-oxide + Glutathione <=> 4,5-Dihydro-4-hydroxy-5-S-glutathionyl-benzo[a]pyrene (EC 2.5.1.18), encoded by BP0075. KEGG R07083.

Genes: BP0207, BP0360, BP0075